L-isoleucine biosynthesis V in an organism or community that the file does not name
Subsystem of MGYG000311145.gff (ParkinsonLab/ChickenGIT_modeling), a genome-scale metabolic model of an organism or community that the file does not name. It holds 3 reactions.

1. Acetate:CoA ligase (AMP-forming) (rxn00175_c0), EC 6.2.1.1
   ATP + CoA + Acetate => H+ + AMP + PPi + Acetyl-CoA  (cytosol)

2. ATP:acetate adenylyltransferase (rxn00226_c0), EC 6.2.1.1
   ATP + Acetate => PPi + Acetyl adenylate  (cytosol)

3. acetyl adenylate:CoA acetyltransferase (rxn00176_c0), EC 6.2.1.1
   CoA + Acetyl adenylate => H+ + AMP + Acetyl-CoA  (cytosol)